Skeletal Muscle ['T1(81375)'] (ACabbia/tissueModels-distance): Transport, Lysosomal (part 2 of 2)
Organism: an organism or community that the file does not name
31 reactions and 23 genes.
The model file names no subsystems; reactions are grouped by the subsystem or pathway that their identifiers have in BiGG, VMH, KEGG or MetaCyc, so a group may be only a fragment of its pathway.

(continued) HGNC:861 and HGNC:863 and HGNC:864) or (HGNC:13527 and HGNC:16832 and HGNC:18264 and HGNC:18266 and HGNC:18303 and HGNC:18481 and HGNC:851 and HGNC:854 and HGNC:855 and HGNC:857 and HGNC:861 and HGNC:862 and HGNC:863) or (HGNC:13527 and HGNC:16832 and HGNC:18264 and HGNC:18266 and HGNC:18303 and HGNC:18481 and HGNC:851 and HGNC:854 and HGNC:855 and HGNC:857 and HGNC:861 and HGNC:863 and HGNC:864) or (HGNC:13527 and HGNC:16832 and HGNC:18264 and HGNC:18266 and HGNC:18303 and HGNC:851 and HGNC:853 and HGNC:855 and HGNC:857 and HGNC:861 and HGNC:862 and HGNC:863 and HGNC:865) or (HGNC:13527 and HGNC:16832 and HGNC:18264 and HGNC:18266 and HGNC:18303 and HGNC:851 and HGNC:853 and HGNC:855 and HGNC:857 and HGNC:861 and HGNC:862 and HGNC:863 and HGNC:866) or (HGNC:13527 and HGNC:16832 and HGNC:18264 and HGNC:18266 and HGNC:18303 and HGNC:851 and HGNC:853 and HGNC:855 and HGNC:857 and HGNC:861 and HGNC:863 and HGNC:864 and HGNC:865) or (HGNC:13527 and HGNC:16832 and HGNC:18264 and HGNC:18266 and HGNC:18303 and HGNC:851 and HGNC:853 and HGNC:855 and HGNC:857 and HGNC:861 and HGNC:863 and HGNC:864 and HGNC:866) or (HGNC:13527 and HGNC:16832 and HGNC:18264 and HGNC:18266 and HGNC:18303 and HGNC:851 and HGNC:854 and HGNC:855 and HGNC:857 and HGNC:861 and HGNC:862 and HGNC:863 and HGNC:865) or (HGNC:13527 and HGNC:16832 and HGNC:18264 and HGNC:18266 and HGNC:18303 and HGNC:851 and HGNC:854 and HGNC:855 and HGNC:857 and HGNC:861 and HGNC:862 and HGNC:863 and HGNC:866) or (HGNC:13527 and HGNC:16832 and HGNC:18264 and HGNC:18266 and HGNC:18303 and HGNC:851 and HGNC:854 and HGNC:855 and HGNC:857 and HGNC:861 and HGNC:863 and HGNC:864 and HGNC:865) or (HGNC:13527 and HGNC:16832 and HGNC:18264 and HGNC:18266 and HGNC:18303 and HGNC:851 and HGNC:854 and HGNC:855 and HGNC:857 and HGNC:861 and HGNC:863 and HGNC:864 and HGNC:866) or (HGNC:13527 and HGNC:16832 and HGNC:18265 and HGNC:18266 and HGNC:18303 and HGNC:18481 and HGNC:851 and HGNC:853 and HGNC:855 and HGNC:856 and HGNC:857 and HGNC:861 and HGNC:863) or (HGNC:13527 and HGNC:16832 and HGNC:18265 and HGNC:18266 and HGNC:18303 and HGNC:18481 and HGNC:851 and HGNC:854 and HGNC:855 and HGNC:856 and HGNC:857 and HGNC:861 and HGNC:863) or (HGNC:13527 and HGNC:16832 and HGNC:18265 and HGNC:18266 and HGNC:18303 and HGNC:851 and HGNC:853 and HGNC:855 and HGNC:856 and HGNC:857 and HGNC:861 and HGNC:863 and HGNC:865) or (HGNC:13527 and HGNC:16832 and HGNC:18265 and HGNC:18266 and HGNC:18303 and HGNC:851 and HGNC:853 and HGNC:855 and HGNC:856 and HGNC:857 and HGNC:861 and HGNC:863 and HGNC:866) or (HGNC:13527 and HGNC:16832 and HGNC:18265 and HGNC:18266 and HGNC:18303 and HGNC:851 and HGNC:854 and HGNC:855 and HGNC:856 and HGNC:857 and HGNC:861 and HGNC:863 and HGNC:865) or (HGNC:13527 and HGNC:16832 and HGNC:18265 and HGNC:18266 and HGNC:18303 and HGNC:851 and HGNC:854 and HGNC:855 and HGNC:856 and HGNC:857 and HGNC:861 and HGNC:863 and HGNC:866) or (HGNC:13527 and HGNC:16832 and HGNC:18266 and HGNC:18303 and HGNC:18481 and HGNC:851 and HGNC:853 and HGNC:855 and HGNC:856 and HGNC:857 and HGNC:861 and HGNC:862 and HGNC:863) or (HGNC:13527 and HGNC:16832 and HGNC:18266 and HGNC:18303 and HGNC:18481 and HGNC:851 and HGNC:853 and HGNC:855 and HGNC:856 and HGNC:857 and HGNC:861 and HGNC:863 and HGNC:864) or (HGNC:13527 and HGNC:16832 and HGNC:18266 and HGNC:18303 and HGNC:18481 and HGNC:851 and HGNC:854 and HGNC:855 and HGNC:856 and HGNC:857 and HGNC:861 and HGNC:862 and HGNC:863) or (HGNC:13527 and HGNC:16832 and HGNC:18266 and HGNC:18303 and HGNC:18481 and HGNC:851 and HGNC:854 and HGNC:855 and HGNC:856 and HGNC:857 and HGNC:861 and HGNC:863 and HGNC:864) or (HGNC:13527 and HGNC:16832 and HGNC:18266 and HGNC:18303 and HGNC:851 and HGNC:853 and HGNC:855 and HGNC:856 and HGNC:857 and HGNC:861 and HGNC:862 and HGNC:863 and HGNC:865) or (HGNC:13527 and HGNC:16832 and HGNC:18266 and HGNC:18303 and HGNC:851 and HGNC:853 and HGNC:855 and HGNC:856 and HGNC:857 and HGNC:861 and HGNC:862 and HGNC:863 and HGNC:866) or (HGNC:13527 and HGNC:16832 and HGNC:18266 and HGNC:18303 and HGNC:851 and HGNC:853 and HGNC:855 and HGNC:856 and HGNC:857 and HGNC:861 and HGNC:863 and HGNC:864 and HGNC:865) or (HGNC:13527 and HGNC:16832 and HGNC:18266 and HGNC:18303 and HGNC:851 and HGNC:853 and HGNC:855 and HGNC:856 and HGNC:857 and HGNC:861 and HGNC:863 and HGNC:864 and HGNC:866) or (HGNC:13527 and HGNC:16832 and HGNC:18266 and HGNC:18303 and HGNC:851 and HGNC:854 and HGNC:855 and HGNC:856 and HGNC:857 and HGNC:861 and HGNC:862 and HGNC:863 and HGNC:865) or (HGNC:13527 and HGNC:16832 and HGNC:18266 and HGNC:18303 and HGNC:851 and HGNC:854 and HGNC:855 and HGNC:856 and HGNC:857 and HGNC:861 and HGNC:862 and HGNC:863 and HGNC:866) or (HGNC:13527 and HGNC:16832 and HGNC:18266 and HGNC:18303 and HGNC:851 and HGNC:854 and HGNC:855 and HGNC:856 and HGNC:857 and HGNC:861 and HGNC:863 and HGNC:864 and HGNC:865) or (HGNC:13527 and HGNC:16832 and HGNC:18266 and HGNC:18303 and HGNC:851 and HGNC:854 and HGNC:855 and HGNC:856 and HGNC:857 and HGNC:861 and HGNC:863 and HGNC:864 and HGNC:866)

4. CoA transport in lysosome via diffusion
   coenzyme A(4-) [cytoplasm] ⇌ coenzyme A(4-) [lysosome]

5. digalside hs intracellular transport
   Digalactosylceramide [cytoplasm] ⇌ Digalactosylceramide [lysosome]

6. dephospho-CoA transport from lysosome via diffusion
   3'-dephospho-CoA(2-) [lysosome] ⇌ 3'-dephospho-CoA(2-) [cytoplasm]

7. L-fucose efflux from lysosome
   L-fucose [lysosome] → L-fucose [cytoplasm]

8. galactocerebroside intracellular transport
   N-acyl-beta-D-galactosylsphingosine [cytoplasm] ⇌ N-acyl-beta-D-galactosylsphingosine [lysosome]

9. galactose efflux from lysosome
   D-galactose [lysosome] → D-galactose [cytoplasm]

10. glucuronate transport into lysososme
   D-glucuronate [cytoplasm] + proton [cytoplasm] ⇌ D-glucuronate [lysosome] + proton [lysosome]
   Genes: HGNC:10933

11. H2O transport, lysosomal
   water [cytoplasm] ⇌ water [lysosome]

12. hyaluronan transport, extracellular to lysosome, EC 3.2.1.35
   hyaluronic acid [extracellular space] → hyaluronic acid [lysosome]

13. keratan sulfate II (core 2) transport, extracellular to lysosome
   keratan sulfate II (core 2-linked) [extracellular space] → keratan sulfate II (core 2-linked) [lysosome]

14. keratan sulfate II (core 4) transport, extracellular to lysosome
   keratan sulfate II (core 4-linked) [extracellular space] → keratan sulfate II (core 4-linked) [lysosome]

15. keratan sulfate I transport, extracellular to lysosome
   keratan sulfate I [extracellular space] → keratan sulfate I [lysosome]

16. mannose efflux from lysosome
   D-mannose [lysosome] → D-mannose [cytoplasm]

17. n2m2nmasn transport, extracellular to lysosome
   N-Acetyl-beta-D-glucosaminyl-1,2-alpha-D-mannosyl-1,3-(N-acetyl-beta-D-glucosaminyl-1,2-alpha-D-mannosyl-1,6)-(N-acetyl-beta-D-glucosaminyl-1,4)-beta-D-mannosyl-1,4-N-acetyl-beta-D-glucosaminyl-R [extracellular space] → N-Acetyl-beta-D-glucosaminyl-1,2-alpha-D-mannosyl-1,3-(N-acetyl-beta-D-glucosaminyl-1,2-alpha-D-mannosyl-1,6)-(N-acetyl-beta-D-glucosaminyl-1,4)-beta-D-mannosyl-1,4-N-acetyl-beta-D-glucosaminyl-R [lysosome]

18. fatty acid intracellular transport
   fatty acid anion [cytoplasm] ⇌ fatty acid anion [lysosome]

19. s2l2fn2m2masn transport, extracellular to lysosome
   PA6 [extracellular space] → PA6 [lysosome]

20. s2l2n2m2masn transport, extracellular to lysosome
   de-Fuc form of PA6 [extracellular space] → de-Fuc form of PA6 [lysosome]

21. Sulfate transport (lysosome)
   sulfate [lysosome] ⇌ sulfate [cytoplasm]

22. sphingosine intracellular transport
   sphingosine(1+) [cytoplasm] ⇌ sphingosine(1+) [lysosome]

23. udpacgal intracellular transport
   UDP-N-acetyl-D-galactosamine(2-) [cytoplasm] ⇌ UDP-N-acetyl-D-galactosamine(2-) [lysosome]

24. udp intracellular transport
   UDP(3-) [cytoplasm] ⇌ UDP(3-) [lysosome]

25. Vesicular transport
   linoleate [lysosome] → linoleate [endoplasmic reticulum]

26. Vesicular transport
   linoleate [lysosome] ⇌ linoleate [cytoplasm]

27. Facilitated diffusion
   hydrogenphosphate [lysosome] → hydrogenphosphate [cytoplasm]

28. Vesicular transport
   gamma-linolenate [cytoplasm] → gamma-linolenate [lysosome]

29. Vesicular transport
   gamma-linolenate [lysosome] → gamma-linolenate [endoplasmic reticulum]

30. Vesicular transport
   alpha-linolenate [cytoplasm] → alpha-linolenate [lysosome]

31. Vesicular transport
   alpha-linolenate [lysosome] → alpha-linolenate [endoplasmic reticulum]